A KEGG organism pathway
Organism: Campylobacter jejuni subsp. jejuni M1 (Prokaryotes > Bacteria > Campylobacterota > Campylobacter)
Projected from a reference pathway through KEGG orthologs, so not all of it need apply to this organism.

Genes
- ligA (CJM1_0563): DNA ligase (NAD+) [K01972; EC 6.5.1.2]
- dnaB (CJM1_0537): replicative DNA helicase [K02314; EC 5.6.2.3]
- dnaG (CJM1_1579): DNA primase [K02316; EC 2.7.7.101]
- dnaE (CJM1_0701): DNA polymerase III subunit alpha [K02337; EC 2.7.7.7]
- dnaN (CJM1_0002): DNA polymerase III subunit beta [K02338; EC 2.7.7.7]
- holA (CJM1_0605): DNA polymerase III subunit delta [K02340; EC 2.7.7.7]
- CJM1_0561: DNA polymerase III subunit delta' [K02341; EC 2.7.7.7]
- dnaQ (CJM1_0434): DNA polymerase III subunit epsilon [K02342; EC 2.7.7.7]
- dnaX (CJM1_1141): DNA polymerase III subunit gamma/tau [K02343; EC 2.7.7.7]
- ssb (CJM1_1048): single-strand DNA-binding protein [K03111]
- rnhA (CJM1_1577): ribonuclease HI [K03469; EC 3.1.26.4]
- rnhB (CJM1_0009): ribonuclease HII [K03470; EC 3.1.26.4]

The pathway described above: DNA replication - Campylobacter jejuni subsp. jejuni M1
KEGG pathway cjm03030
Class: Genetic Information Processing > Replication and repair

A complex network of interacting proteins and enzymes is required for DNA replication. Generally, DNA replication follows a multistep enzymatic pathway. At the DNA replication fork, a DNA helicase (DnaB or MCM complex) precedes the DNA synthetic machinery and unwinds the duplex parental DNA in cooperation with the SSB or RPA. On the leading strand, replication occurs continuously in a 5 to 3 direction, whereas on the lagging strand, DNA replication occurs discontinuously by synthesis and joining of short Okazaki fragments. In prokaryotes, the leading strand replication apparatus consists of a DNA polymerase (pol III core), a sliding clamp (beta), and a clamp loader (gamma delta complex). The DNA primase (DnaG) is needed to form RNA primers. Normally, during replication of the lagging-strand DNA template, an RNA primer is removed either by an RNase H or by the 5 to 3 exonuclease activity of DNA pol I, and the DNA ligase joins the Okazaki fragments. In eukaryotes, three DNA polymerases (alpha, delta, and epsilon) have been identified. DNA primase forms a permanent complex with DNA polymerase alpha. PCNA and RFC function as a clamp and a clamp loader. FEN 1 and RNase H1 remove the RNA from the Okazaki fragments and DNA ligase I joins the DNA.
